# Peroxisome - Pseudomonas brassicacearum DF41
KEGG pathway pbc04146
Organism: Pseudomonas brassicacearum DF41 (Prokaryotes > Bacteria > other Gammaproteobacteria > Pseudomonas)
The steps and any description are KEGG's general ones. This genome's genes are matched to them by orthology.
Class: Cellular Processes > Transport and catabolism

Genes:
* CD58_22605: carnitine dehydratase [K01796; EC 5.1.99.4]
* CD58_06910: long-chain fatty acid--CoA ligase [K01897; EC 6.2.1.3]
* CD58_06915: long-chain fatty acid--CoA ligase [K01897; EC 6.2.1.3]
* CD58_23445: AMP-dependent synthetase [K01897; EC 6.2.1.3]
* CD58_15525: NADH pyrophosphatase [K03426; EC 3.6.1.22]
* CD58_11165: isocitrate dehydrogenase [K00031; EC 1.1.1.42]
* CD58_11175: isocitrate dehydrogenase [K00031; EC 1.1.1.42]
* CD58_20200: hydroxymethylglutaryl-CoA lyase [K01640; EC 4.1.3.4]
* katE (CD58_00150): hydroperoxidase [K03781; EC 1.11.1.6]
* CD58_20255: catalase [K03781; EC 1.11.1.6]
* CD58_25605: catalase [K03781; EC 1.11.1.6]
* CD58_26535: catalase [K03781; EC 1.11.1.6]
* CD58_04575: superoxide dismutase [K04564; EC 1.15.1.1]
* CD58_07020: superoxide dismutase [K04564; EC 1.15.1.1]
